TCA cycle II (plants and fungi) in an organism or community that the file does not name
Subsystem of filtered-Reactions.tbl (DriesClose/Validation-PaRMMoSaHN), a genome-scale metabolic model of an organism or community that the file does not name. It holds 9 reactions and 4 genes.

- H2O + Acetyl-CoA + Oxaloacetate → H+ + CoA + Citrate in the cytosol. acetyl-CoA:oxaloacetate C-acetyltransferase (thioester-hydrolysing) (EC 2.3.3.3, 2.3.3.16, 2.3.3.1, 4.1.3.7), encoded by BCPNCO_05135.
- Citrate ⇌ Isocitrate in the cytosol. citrate hydroxymutase (EC 4.2.1.3, 4.2.1.4), encoded by BCPNCO_05140.
- Isocitrate ⇌ H2O + cis-Aconitate in the cytosol. isocitrate hydro-lyase (cis-aconitate-forming) (EC 4.2.1.3, 4.2.1.4), encoded by BCPNCO_05140.
- Citrate ⇌ H2O + cis-Aconitate in the cytosol. citrate hydro-lyase (cis-aconitate-forming) (EC 4.2.1.3, 4.2.1.4), encoded by BCPNCO_05140.
- D-threo-Isocitric acid ⇌ H2O + cis-Aconitate in the cytosol. isocitrate hydro-lyase (cis-aconitate-forming) (EC 4.2.1.3, 4.2.1.4), encoded by BCPNCO_05140.
- D-erythro-Isocitric acid ⇌ H2O + cis-Aconitate in the cytosol. isocitrate hydro-lyase (cis-aconitate-forming) (EC 4.2.1.3, 4.2.1.4), encoded by BCPNCO_05140.
- Citrate ⇌ D-threo-Isocitric acid in the cytosol. citrate hydroxymutase (EC 4.2.1.3, 4.2.1.4), encoded by BCPNCO_05140.
- Citrate ⇌ D-erythro-Isocitric acid in the cytosol. citrate hydroxymutase (EC 4.2.1.3, 4.2.1.4), encoded by BCPNCO_05140.
- L-Malate ⇌ H2O + Fumarate in the cytosol. (S)-malate hydro-lyase (fumarate-forming) (EC 4.2.1.2), encoded by BCPNCO_01520 or BCPNCO_08550.

Genes: BCPNCO_05135, BCPNCO_01520, BCPNCO_08550, BCPNCO_05140